One subsystem of ecModel (SysBioChalmers/EnzymeConstrained_humanModels), a genome-scale metabolic model of Homo sapiens: 8210 reactions and 635 genes (part 12 of 33).

2419. HMR_5810
   homoserine [extracellular] + Na+ [extracellular] + threonine [cytosol] → homoserine [cytosol] + Na+ [cytosol] + threonine [extracellular]
   Genes: SLC7A6

2420. HMR_5575
   homoserine [cytosol] + threonine [extracellular] → homoserine [extracellular] + threonine [cytosol]
   Genes: SLC7A5

2421. HMR_5811
   homoserine [extracellular] + isoleucine [cytosol] + Na+ [extracellular] → homoserine [cytosol] + isoleucine [extracellular] + Na+ [cytosol]
   Genes: SLC7A6

2422. HMR_5577
   homoserine [cytosol] + isoleucine [extracellular] → homoserine [extracellular] + isoleucine [cytosol]
   Genes: SLC7A5

2423. HMR_5897
   homoserine [extracellular] + lysine [cytosol] + Na+ [extracellular] → homoserine [cytosol] + lysine [extracellular] + Na+ [cytosol]
   Genes: SLC7A6

2424. HMR_5645
   homoserine [cytosol] + Na+ [extracellular] + serine [extracellular] → homoserine [extracellular] + Na+ [cytosol] + serine [cytosol]
   Genes: SLC7A6 or SLC7A5

2425. HMR_5899
   homoserine [extracellular] + Na+ [extracellular] + ornithine [cytosol] → homoserine [cytosol] + Na+ [cytosol] + ornithine [extracellular]
   Genes: SLC7A6

2426. HMR_5660
   homoserine [cytosol] + methionine [extracellular] + Na+ [extracellular] → homoserine [extracellular] + methionine [cytosol] + Na+ [cytosol]
   Genes: SLC7A6 or SLC7A5

2427. HMR_5900
   histidine [cytosol] + homoserine [extracellular] + Na+ [extracellular] → histidine [extracellular] + homoserine [cytosol] + Na+ [cytosol]
   Genes: SLC7A6

2428. HMR_5333
   histidine [extracellular] + Na+ [extracellular] → histidine [cytosol] + Na+ [cytosol]
   Genes: SLC38A2 or SLC38A4 or SLC6A14

2429. HMR_5070
   histidine [cytosol] → histidine [extracellular]
   Genes: (SLC7A8 and SLC3A2) or SLC7A2 or SLC7A5 or SLC36A1 or SLC7A1 or SLC43A1 or SLC7A7 or SLC7A3 or SLC43A2 or ENSG00000278550

2430. HMR_5335
   H+ [cytosol] + histidine [extracellular] + 2 Na+ [extracellular] → H+ [extracellular] + histidine [cytosol] + 2 Na+ [cytosol]
   Genes: SLC38A3

2431. HMR_5580
   histidine [cytosol] + lysine [extracellular] → histidine [extracellular] + lysine [cytosol]
   Genes: SLC7A6 or SLC7A5

2432. HMR_5958
   histidine [extracellular] + serine [cytosol] → histidine [cytosol] + serine [extracellular]
   Genes: SLC7A9 and SLC7A6 and SLC3A1

2433. HMR_5585
   histidine [cytosol] + ornithine [extracellular] → histidine [extracellular] + ornithine [cytosol]
   Genes: SLC7A6 or SLC7A5

2434. HMR_5959
   histidine [extracellular] + methionine [cytosol] → histidine [cytosol] + methionine [extracellular]
   Genes: SLC7A9 and SLC7A6 and SLC3A1

2435. HMR_5845
   histidine [cytosol] + Na+ [extracellular] + serine [extracellular] → histidine [extracellular] + Na+ [cytosol] + serine [cytosol]
   Genes: SLC7A6

2436. HMR_5960
   histidine [extracellular] + tryptophan [cytosol] → histidine [cytosol] + tryptophan [extracellular]
   Genes: SLC7A9 and SLC7A6 and SLC3A1

2437. HMR_5850
   histidine [cytosol] + methionine [extracellular] + Na+ [extracellular] → histidine [extracellular] + methionine [cytosol] + Na+ [cytosol]
   Genes: SLC7A6

2438. HMR_5961
   histidine [extracellular] + phenylalanine [cytosol] → histidine [cytosol] + phenylalanine [extracellular]
   Genes: SLC7A9 and SLC7A6 and SLC3A1

2439. HMR_5855
   histidine [cytosol] + Na+ [extracellular] + tryptophan [extracellular] → histidine [extracellular] + Na+ [cytosol] + tryptophan [cytosol]
   Genes: SLC7A6

2440. HMR_5962
   histidine [extracellular] + tyrosine [cytosol] → histidine [cytosol] + tyrosine [extracellular]
   Genes: SLC7A9 and SLC7A6 and SLC3A1

2441. HMR_5860
   histidine [cytosol] + Na+ [extracellular] + phenylalanine [extracellular] → histidine [extracellular] + Na+ [cytosol] + phenylalanine [cytosol]
   Genes: SLC7A6

2442. HMR_5964
   histidine [extracellular] + leucine [cytosol] → histidine [cytosol] + leucine [extracellular]
   Genes: SLC7A9 and SLC7A6 and SLC3A1

2443. HMR_5865
   histidine [cytosol] + Na+ [extracellular] + tyrosine [extracellular] → histidine [extracellular] + Na+ [cytosol] + tyrosine [cytosol]
   Genes: SLC7A6

2444. HMR_5965
   histidine [extracellular] + proline [cytosol] → histidine [cytosol] + proline [extracellular]
   Genes: SLC7A9 and SLC7A6 and SLC3A1

2445. HMR_5875
   histidine [cytosol] + leucine [extracellular] + Na+ [extracellular] → histidine [extracellular] + leucine [cytosol] + Na+ [cytosol]
   Genes: SLC7A6

2446. HMR_5967
   histidine [extracellular] + valine [cytosol] → histidine [cytosol] + valine [extracellular]
   Genes: SLC7A9 and SLC7A6 and SLC3A1

2447. HMR_5880
   histidine [cytosol] + Na+ [extracellular] + proline [extracellular] → histidine [extracellular] + Na+ [cytosol] + proline [cytosol]
   Genes: SLC7A6

2448. HMR_5968
   histidine [extracellular] + threonine [cytosol] → histidine [cytosol] + threonine [extracellular]
   Genes: SLC7A9 and SLC7A6 and SLC3A1

2449. HMR_5890
   histidine [cytosol] + Na+ [extracellular] + valine [extracellular] → histidine [extracellular] + Na+ [cytosol] + valine [cytosol]
   Genes: SLC7A6

2450. HMR_5969
   histidine [extracellular] + homoserine [cytosol] → histidine [cytosol] + homoserine [extracellular]
   Genes: SLC7A9 and SLC7A6 and SLC3A1

2451. HMR_5895
   histidine [cytosol] + Na+ [extracellular] + threonine [extracellular] → histidine [extracellular] + Na+ [cytosol] + threonine [cytosol]
   Genes: SLC7A6

2452. HMR_5970
   histidine [extracellular] + isoleucine [cytosol] → histidine [cytosol] + isoleucine [extracellular]
   Genes: SLC7A9 and SLC7A6 and SLC3A1

2453. HMR_5905
   histidine [cytosol] + isoleucine [extracellular] + Na+ [extracellular] → histidine [extracellular] + isoleucine [cytosol] + Na+ [cytosol]
   Genes: SLC7A6

2454. HMR_6384
   H+ [cytosol] + histidine [extracellular] + Na+ [extracellular] → H+ [extracellular] + histidine [cytosol] + Na+ [cytosol]
   Genes: SLC38A5 or SLC38A2 or SLC6A14

2455. HMR_6303
   H+ [cytosol] + histidine [cytosol] + lysine [mitochondria] → H+ [mitochondria] + histidine [mitochondria] + lysine [cytosol]
   Genes: SLC25A2

2456. HMR_6304
   histidine [mitochondria] + lysine [cytosol] + H+ [inner mitochondria] → H+ [mitochondria] + histidine [cytosol] + lysine [mitochondria]
   Genes: SLC25A2

2457. HMR_6313
   H+ [cytosol] + histidine [cytosol] + ornithine [mitochondria] → H+ [mitochondria] + histidine [mitochondria] + ornithine [cytosol]
   Genes: SLC25A15 or SLC25A2

2458. HMR_6314
   histidine [mitochondria] + ornithine [cytosol] + H+ [inner mitochondria] → H+ [mitochondria] + histidine [cytosol] + ornithine [mitochondria]
   Genes: SLC25A15 or SLC25A2

2459. HMR_6316
   citrulline [mitochondria] + histidine [cytosol] + H+ [inner mitochondria] → citrulline [cytosol] + H+ [mitochondria] + histidine [mitochondria]
   Genes: SLC25A2

2460. HMR_5876
   citrulline [cytosol] + leucine [extracellular] + Na+ [extracellular] → citrulline [extracellular] + leucine [cytosol] + Na+ [cytosol]
   Genes: SLC7A6

2461. HMR_5983
   citrulline [extracellular] + valine [cytosol] → citrulline [cytosol] + valine [extracellular]
   Genes: SLC7A9 and SLC7A6 and SLC3A1

2462. HMR_5881
   citrulline [cytosol] + Na+ [extracellular] + proline [extracellular] → citrulline [extracellular] + Na+ [cytosol] + proline [cytosol]
   Genes: SLC7A6

2463. HMR_5984
   citrulline [extracellular] + threonine [cytosol] → citrulline [cytosol] + threonine [extracellular]
   Genes: SLC7A9 and SLC7A6 and SLC3A1

2464. HMR_5891
   citrulline [cytosol] + Na+ [extracellular] + valine [extracellular] → citrulline [extracellular] + Na+ [cytosol] + valine [cytosol]
   Genes: SLC7A6

2465. HMR_5985
   citrulline [extracellular] + homoserine [cytosol] → citrulline [cytosol] + homoserine [extracellular]
   Genes: SLC7A9 and SLC7A6 and SLC3A1

2466. HMR_5896
   citrulline [cytosol] + Na+ [extracellular] + threonine [extracellular] → citrulline [extracellular] + Na+ [cytosol] + threonine [cytosol]
   Genes: SLC7A6

2467. HMR_5986
   citrulline [extracellular] + isoleucine [cytosol] → citrulline [cytosol] + isoleucine [extracellular]
   Genes: SLC7A9 and SLC7A6 and SLC3A1

2468. HMR_5901
   citrulline [cytosol] + homoserine [extracellular] + Na+ [extracellular] → citrulline [extracellular] + homoserine [cytosol] + Na+ [cytosol]
   Genes: SLC7A6

2469. (reversible)
   citrulline [extracellular] → citrulline [cytosol]
   Genes: SLC7A2

2470. HMR_5906
   citrulline [cytosol] + isoleucine [extracellular] + Na+ [extracellular] → citrulline [extracellular] + isoleucine [cytosol] + Na+ [cytosol]
   Genes: SLC7A6

2471. (reversible)
   citrulline [extracellular] + lysine [cytosol] → citrulline [cytosol] + lysine [extracellular]
   Genes: SLC7A6 or SLC7A5

2472. HMR_6305
   citrulline [cytosol] + H+ [cytosol] + lysine [mitochondria] → citrulline [mitochondria] + H+ [mitochondria] + lysine [cytosol]
   Genes: SLC25A2

2473. HMR_6306
   citrulline [mitochondria] + lysine [cytosol] + H+ [inner mitochondria] → citrulline [cytosol] + H+ [mitochondria] + lysine [mitochondria]
   Genes: SLC25A2

2474. HMR_6315
   citrulline [cytosol] + histidine [mitochondria] + H+ [inner mitochondria] → citrulline [mitochondria] + H+ [mitochondria] + histidine [cytosol]
   Genes: SLC25A2

2475. HMR_6317
   citrulline [mitochondria] + ornithine [cytosol] + H+ [inner mitochondria] → citrulline [cytosol] + H+ [mitochondria] + ornithine [mitochondria]
   Genes: SLC25A15 or SLC25A2

2476. HMR_6318
   citrulline [cytosol] + H+ [cytosol] + ornithine [mitochondria] → citrulline [mitochondria] + H+ [mitochondria] + ornithine [cytosol]
   Genes: SLC25A15 or SLC25A2

2477. HMR_6327
   citrulline [mitochondria] + H+ [inner mitochondria] → citrulline [cytosol] + H+ [mitochondria]
   Genes: SLC25A15 or SLC25A2

2478. HMR_7759
   citrulline [cytosol] → citrulline [Golgi apparatus]
   Genes: SFXN3

2479. (reversible)
   citrulline [Golgi apparatus] → citrulline [cytosol]
   Genes: SFXN3

2480. Amino Acid-Polyamine-Organocation (Apc) Tcdb:2.A.3.8.15
   citrulline [cytosol] + ornithine [extracellular] → citrulline [extracellular] + ornithine [cytosol]
   Genes: SLC7A9

2481. (reversible)
   citrulline [extracellular] + histidine [cytosol] → citrulline [cytosol] + histidine [extracellular]
   Genes: SLC7A6 or SLC7A5

2482. Mitochondrial Carrier (Mc) Tcdb:2.A.29.19.1
   citrulline [cytosol] + ornithine [mitochondria] → citrulline [mitochondria] + ornithine [cytosol]
   Genes: SLC25A2

2483. Citrulline Mitochondrial Transport via Proton Antiport, EC 3.2.1.14
   citrulline [mitochondria] → citrulline [cytosol]
   Genes: SLC25A15 or SLC25A2

2484. Citrulline Mitochondrial Transport via Proton Antiport (reversible), EC 3.2.1.14
   citrulline [cytosol] → citrulline [mitochondria]
   Genes: SLC25A15 or SLC25A2

2485. HMR_5844
   Na+ [extracellular] + ornithine [cytosol] + serine [extracellular] → Na+ [cytosol] + ornithine [extracellular] + serine [cytosol]
   Genes: SLC7A6

2486. HMR_5094
   ornithine [extracellular] → ornithine [cytosol]
   Genes: SLC7A2 or SLC38A4 or SLC7A1 or SLC7A3

2487. HMR_5849
   methionine [extracellular] + Na+ [extracellular] + ornithine [cytosol] → methionine [cytosol] + Na+ [cytosol] + ornithine [extracellular]
   Genes: SLC7A6

2488. HMR_5500
   methionine [cytosol] + serine [extracellular] → methionine [extracellular] + serine [cytosol]
   Genes: SLC7A5

2489. HMR_5522
   isoleucine [cytosol] + methionine [extracellular] → isoleucine [extracellular] + methionine [cytosol]
   Genes: SLC7A5

2490. HMR_5316
   isoleucine [extracellular] + Na+ [extracellular] → isoleucine [cytosol] + Na+ [cytosol]
   Genes: SLC6A15 or SLC6A19 or SLC6A14

2491. HMR_5092
   isoleucine [cytosol] → isoleucine [extracellular]
   Genes: (SLC7A8 and SLC3A2) or SLC7A2 or SLC7A5 or SLC36A1 or SLC7A1 or SLC43A1 or SLC7A7 or SLC7A3 or SLC43A2 or ENSG00000278550

2492. HMR_5815
   isoleucine [extracellular] + Na+ [extracellular] + serine [cytosol] → isoleucine [cytosol] + Na+ [cytosol] + serine [extracellular]
   Genes: SLC7A6

2493. HMR_5511
   isoleucine [cytosol] + serine [extracellular] → isoleucine [extracellular] + serine [cytosol]
   Genes: SLC7A5

2494. HMR_5816
   isoleucine [extracellular] + methionine [cytosol] + Na+ [extracellular] → isoleucine [cytosol] + methionine [extracellular] + Na+ [cytosol]
   Genes: SLC7A6

2495. HMR_5532
   isoleucine [cytosol] + tryptophan [extracellular] → isoleucine [extracellular] + tryptophan [cytosol]
   Genes: SLC7A5 or ABCA1

2496. HMR_5817
   isoleucine [extracellular] + Na+ [extracellular] + tryptophan [cytosol] → isoleucine [cytosol] + Na+ [cytosol] + tryptophan [extracellular]
   Genes: SLC7A6

2497. HMR_5541
   isoleucine [cytosol] + phenylalanine [extracellular] → isoleucine [extracellular] + phenylalanine [cytosol]
   Genes: SLC7A5 or ABCA1

2498. HMR_5818
   isoleucine [extracellular] + Na+ [extracellular] + phenylalanine [cytosol] → isoleucine [cytosol] + Na+ [cytosol] + phenylalanine [extracellular]
   Genes: SLC7A6

2499. HMR_5549
   isoleucine [cytosol] + tyrosine [extracellular] → isoleucine [extracellular] + tyrosine [cytosol]
   Genes: SLC7A5

2500. HMR_5819
   isoleucine [extracellular] + Na+ [extracellular] + tyrosine [cytosol] → isoleucine [cytosol] + Na+ [cytosol] + tyrosine [extracellular]
   Genes: SLC7A6

2501. HMR_5562
   isoleucine [cytosol] + leucine [extracellular] → isoleucine [extracellular] + leucine [cytosol]
   Genes: SLC7A5

2502. HMR_5821
   isoleucine [extracellular] + leucine [cytosol] + Na+ [extracellular] → isoleucine [cytosol] + leucine [extracellular] + Na+ [cytosol]
   Genes: SLC7A6

2503. HMR_5567
   isoleucine [cytosol] + proline [extracellular] → isoleucine [extracellular] + proline [cytosol]
   Genes: SLC7A5

2504. HMR_5822
   isoleucine [extracellular] + Na+ [extracellular] + proline [cytosol] → isoleucine [cytosol] + Na+ [cytosol] + proline [extracellular]
   Genes: SLC7A6

2505. HMR_5574
   isoleucine [cytosol] + valine [extracellular] → isoleucine [extracellular] + valine [cytosol]
   Genes: SLC7A5

2506. HMR_5824
   isoleucine [extracellular] + Na+ [extracellular] + valine [cytosol] → isoleucine [cytosol] + Na+ [cytosol] + valine [extracellular]
   Genes: SLC7A6

2507. HMR_5576
   isoleucine [cytosol] + threonine [extracellular] → isoleucine [extracellular] + threonine [cytosol]
   Genes: SLC7A5

2508. HMR_5825
   isoleucine [extracellular] + Na+ [extracellular] + threonine [cytosol] → isoleucine [cytosol] + Na+ [cytosol] + threonine [extracellular]
   Genes: SLC7A6

2509. HMR_5646
   isoleucine [cytosol] + Na+ [extracellular] + serine [extracellular] → isoleucine [extracellular] + Na+ [cytosol] + serine [cytosol]
   Genes: SLC7A6 or SLC7A5

2510. HMR_5826
   homoserine [cytosol] + isoleucine [extracellular] + Na+ [extracellular] → homoserine [extracellular] + isoleucine [cytosol] + Na+ [cytosol]
   Genes: SLC7A6

2511. HMR_6379
   homoserine [extracellular] + Na+ [extracellular] → homoserine [cytosol] + Na+ [cytosol]
   Genes: SLC7A2 or SLC7A1 or SLC7A3

2512. HMR_5675
   homoserine [cytosol] + Na+ [extracellular] + tryptophan [extracellular] → homoserine [extracellular] + Na+ [cytosol] + tryptophan [cytosol]
   Genes: SLC7A6 or SLC7A5

2513. HMR_6383
   H+ [cytosol] + homoserine [extracellular] + Na+ [extracellular] → H+ [extracellular] + homoserine [cytosol] + Na+ [cytosol]
   Genes: SLC7A2 or SLC7A1 or SLC7A3

2514. HMR_5690
   homoserine [cytosol] + Na+ [extracellular] + phenylalanine [extracellular] → homoserine [extracellular] + Na+ [cytosol] + phenylalanine [cytosol]
   Genes: SLC7A6

2515. (reversible)
   homoserine [extracellular] → homoserine [cytosol]
   Genes: SLC43A1

2516. HMR_5705
   homoserine [cytosol] + Na+ [extracellular] + tyrosine [extracellular] → homoserine [extracellular] + Na+ [cytosol] + tyrosine [cytosol]
   Genes: SLC7A6

2517. (reversible)
   homoserine [extracellular] + serine [cytosol] → homoserine [cytosol] + serine [extracellular]
   Genes: SLC7A5

2518. HMR_5735
   homoserine [cytosol] + leucine [extracellular] + Na+ [extracellular] → homoserine [extracellular] + leucine [cytosol] + Na+ [cytosol]
   Genes: SLC7A6

2519. (reversible)
   homoserine [extracellular] + methionine [cytosol] → homoserine [cytosol] + methionine [extracellular]
   Genes: SLC7A5

2520. HMR_5750
   homoserine [cytosol] + Na+ [extracellular] + proline [extracellular] → homoserine [extracellular] + Na+ [cytosol] + proline [cytosol]
   Genes: SLC7A6

2521. (reversible)
   homoserine [extracellular] + tryptophan [cytosol] → homoserine [cytosol] + tryptophan [extracellular]
   Genes: SLC7A5 or ABCA1

2522. HMR_5780
   homoserine [cytosol] + Na+ [extracellular] + valine [extracellular] → homoserine [extracellular] + Na+ [cytosol] + valine [cytosol]
   Genes: SLC7A6

2523. (reversible)
   homoserine [extracellular] + phenylalanine [cytosol] → homoserine [cytosol] + phenylalanine [extracellular]
   Genes: SLC7A5 or ABCA1

2524. HMR_5795
   homoserine [cytosol] + Na+ [extracellular] + threonine [extracellular] → homoserine [extracellular] + Na+ [cytosol] + threonine [cytosol]
   Genes: SLC7A6

2525. (reversible)
   homoserine [extracellular] + tyrosine [cytosol] → homoserine [cytosol] + tyrosine [extracellular]
   Genes: SLC7A5

2526. HMR_5921
   homoserine [cytosol] + lysine [extracellular] → homoserine [extracellular] + lysine [cytosol]
   Genes: SLC7A9 and SLC7A6 and SLC3A1

2527. (reversible)
   homoserine [extracellular] + leucine [cytosol] → homoserine [cytosol] + leucine [extracellular]
   Genes: SLC7A5

2528. HMR_5953
   homoserine [cytosol] + ornithine [extracellular] → homoserine [extracellular] + ornithine [cytosol]
   Genes: SLC7A9 and SLC7A6 and SLC3A1

2529. (reversible)
   homoserine [extracellular] + proline [cytosol] → homoserine [cytosol] + proline [extracellular]
   Genes: SLC7A5

2530. (reversible)
   glycine [extracellular] + homoserine [cytosol] → glycine [cytosol] + homoserine [extracellular]
   Genes: SLC7A5

2531. (reversible)
   homoserine [extracellular] + valine [cytosol] → homoserine [cytosol] + valine [extracellular]
   Genes: SLC7A5

2532. (reversible)
   alanine [extracellular] + homoserine [cytosol] → alanine [cytosol] + homoserine [extracellular]
   Genes: SLC7A5

2533. (reversible)
   homoserine [extracellular] + threonine [cytosol] → homoserine [cytosol] + threonine [extracellular]
   Genes: SLC7A5

2534. (reversible)
   glutamine [extracellular] + homoserine [cytosol] → glutamine [cytosol] + homoserine [extracellular]
   Genes: SLC7A5

2535. (reversible)
   homoserine [extracellular] + isoleucine [cytosol] → homoserine [cytosol] + isoleucine [extracellular]
   Genes: SLC7A5

2536. (reversible)
   cysteine [extracellular] + homoserine [cytosol] → cysteine [cytosol] + homoserine [extracellular]
   Genes: SLC7A5

2537. (reversible)
   asparagine [extracellular] + homoserine [cytosol] → asparagine [cytosol] + homoserine [extracellular]
   Genes: SLC7A5

2538. Transport of L-Homoserine, Mitochondrial (reversible)
   homoserine [cytosol] → homoserine [mitochondria]

2539. Transport of L-Homoserine, Mitochondrial
   homoserine [mitochondria] → homoserine [cytosol]

2540. HMR_5902
   isoleucine [extracellular] + lysine [cytosol] + Na+ [extracellular] → isoleucine [cytosol] + lysine [extracellular] + Na+ [cytosol]
   Genes: SLC7A6

2541. HMR_5661
   isoleucine [cytosol] + methionine [extracellular] + Na+ [extracellular] → isoleucine [extracellular] + methionine [cytosol] + Na+ [cytosol]
   Genes: SLC7A6 or SLC7A5

2542. HMR_5904
   isoleucine [extracellular] + Na+ [extracellular] + ornithine [cytosol] → isoleucine [cytosol] + Na+ [cytosol] + ornithine [extracellular]
   Genes: SLC7A6

2543. HMR_5676
   isoleucine [cytosol] + Na+ [extracellular] + tryptophan [extracellular] → isoleucine [extracellular] + Na+ [cytosol] + tryptophan [cytosol]
   Genes: SLC7A6 or SLC7A5

2544. HMR_9594
   chloride [extracellular] + isoleucine [extracellular] + 2 Na+ [extracellular] → chloride [cytosol] + isoleucine [cytosol] + 2 Na+ [cytosol]
   Genes: SLC6A9 or SLC6A14

2545. HMR_5691
   isoleucine [cytosol] + Na+ [extracellular] + phenylalanine [extracellular] → isoleucine [extracellular] + Na+ [cytosol] + phenylalanine [cytosol]
   Genes: SLC7A6

2546. Iso-Leucine Transport by B0At3
   chloride [extracellular] + isoleucine [extracellular] + Na+ [extracellular] → chloride [cytosol] + isoleucine [cytosol] + Na+ [cytosol]
   Genes: CLTRN and SLC6A18

2547. HMR_5706
   isoleucine [cytosol] + Na+ [extracellular] + tyrosine [extracellular] → isoleucine [extracellular] + Na+ [cytosol] + tyrosine [cytosol]
   Genes: SLC7A6

2548. (reversible)
   isoleucine [extracellular] → isoleucine [cytosol]
   Genes: (SLC7A8 and SLC3A2) or SLC7A2 or SLC7A5 or SLC36A1 or SLC7A1 or SLC43A1 or SLC7A7 or SLC7A3 or SLC43A2 or ENSG00000278550

2549. HMR_5736
   isoleucine [cytosol] + leucine [extracellular] + Na+ [extracellular] → isoleucine [extracellular] + leucine [cytosol] + Na+ [cytosol]
   Genes: SLC7A6

2550. (reversible)
   isoleucine [extracellular] + serine [cytosol] → isoleucine [cytosol] + serine [extracellular]
   Genes: SLC7A5

2551. HMR_5751
   isoleucine [cytosol] + Na+ [extracellular] + proline [extracellular] → isoleucine [extracellular] + Na+ [cytosol] + proline [cytosol]
   Genes: SLC7A6

2552. (reversible)
   isoleucine [extracellular] + methionine [cytosol] → isoleucine [cytosol] + methionine [extracellular]
   Genes: SLC7A5

2553. HMR_5781
   isoleucine [cytosol] + Na+ [extracellular] + valine [extracellular] → isoleucine [extracellular] + Na+ [cytosol] + valine [cytosol]
   Genes: SLC7A6

2554. (reversible)
   isoleucine [extracellular] + tryptophan [cytosol] → isoleucine [cytosol] + tryptophan [extracellular]
   Genes: SLC7A5 or ABCA1

2555. HMR_5796
   isoleucine [cytosol] + Na+ [extracellular] + threonine [extracellular] → isoleucine [extracellular] + Na+ [cytosol] + threonine [cytosol]
   Genes: SLC7A6

2556. (reversible)
   isoleucine [extracellular] + phenylalanine [cytosol] → isoleucine [cytosol] + phenylalanine [extracellular]
   Genes: SLC7A5 or ABCA1

2557. HMR_5922
   isoleucine [cytosol] + lysine [extracellular] → isoleucine [extracellular] + lysine [cytosol]
   Genes: SLC7A9 and SLC7A6 and SLC3A1

2558. (reversible)
   isoleucine [extracellular] + tyrosine [cytosol] → isoleucine [cytosol] + tyrosine [extracellular]
   Genes: SLC7A5

2559. HMR_5954
   isoleucine [cytosol] + ornithine [extracellular] → isoleucine [extracellular] + ornithine [cytosol]
   Genes: SLC7A9 and SLC7A6 and SLC3A1

2560. (reversible)
   isoleucine [extracellular] + leucine [cytosol] → isoleucine [cytosol] + leucine [extracellular]
   Genes: SLC7A5

2561. HMR_5107
   isoleucine [cytosol] + H+ [inner mitochondria] → H+ [mitochondria] + isoleucine [mitochondria]

2562. Transport of Isoleucine, Mitochondrial  (reversible), EC 1.1.1.42
   isoleucine [mitochondria] → isoleucine [cytosol]

2563. Transport of Isoleucine, Mitochondrial, EC 1.1.1.42
   isoleucine [cytosol] → isoleucine [mitochondria]

2564. (reversible)
   glycine [extracellular] + isoleucine [cytosol] → glycine [cytosol] + isoleucine [extracellular]
   Genes: SLC7A5

2565. (reversible)
   isoleucine [extracellular] + proline [cytosol] → isoleucine [cytosol] + proline [extracellular]
   Genes: SLC7A5

2566. (reversible)
   alanine [extracellular] + isoleucine [cytosol] → alanine [cytosol] + isoleucine [extracellular]
   Genes: SLC7A5

2567. (reversible)
   isoleucine [extracellular] + valine [cytosol] → isoleucine [cytosol] + valine [extracellular]
   Genes: SLC7A5

2568. (reversible)
   glutamine [extracellular] + isoleucine [cytosol] → glutamine [cytosol] + isoleucine [extracellular]
   Genes: SLC7A5

2569. (reversible)
   isoleucine [extracellular] + threonine [cytosol] → isoleucine [cytosol] + threonine [extracellular]
   Genes: SLC7A5

2570. (reversible)
   cysteine [extracellular] + isoleucine [cytosol] → cysteine [cytosol] + isoleucine [extracellular]
   Genes: SLC7A5

2571. (reversible)
   asparagine [extracellular] + isoleucine [cytosol] → asparagine [cytosol] + isoleucine [extracellular]
   Genes: SLC7A5

2572. HMR_5091
   threonine [extracellular] → threonine [cytosol]
   Genes: (SLC7A8 and SLC3A2) or SLC7A2 or SLC7A5 or SLC36A1 or SLC7A10 or SLC7A1 or SLC43A1 or SLC7A7 or SLC7A3 or SLC43A2 or ENSG00000278550

2573. HMR_5530
   threonine [cytosol] + tryptophan [extracellular] → threonine [extracellular] + tryptophan [cytosol]
   Genes: SLC7A5 or ABCA1

2574. HMR_5326
   Na+ [extracellular] + threonine [extracellular] → Na+ [cytosol] + threonine [cytosol]
   Genes: SLC6A15 or SLC38A1 or SLC38A2 or SLC38A4 or SLC6A14

2575. HMR_5547
   threonine [cytosol] + tyrosine [extracellular] → threonine [extracellular] + tyrosine [cytosol]
   Genes: SLC7A5 or SLC4A5

2576. HMR_5509
   serine [cytosol] + threonine [extracellular] → serine [extracellular] + threonine [cytosol]
   Genes: SLC7A5

2577. HMR_5079
   serine [extracellular] → serine [cytosol]
   Genes: (SLC7A8 and SLC3A2) or SLC7A2 or SLC7A5 or SLC36A1 or SLC7A10 or SLC7A1 or SLC43A1 or SLC7A7 or SLC7A3 or SLC43A2 or ENSG00000278550

2578. HMR_5501
   serine [cytosol] + tryptophan [extracellular] → serine [extracellular] + tryptophan [cytosol]
   Genes: SLC7A5

2579. HMR_5502
   phenylalanine [cytosol] + serine [extracellular] → phenylalanine [extracellular] + serine [cytosol]
   Genes: SLC7A5

2580. HMR_5319
   Na+ [extracellular] + phenylalanine [extracellular] → Na+ [cytosol] + phenylalanine [cytosol]
   Genes: SLC7A2 or SLC38A1 or SLC38A2 or SLC38A4 or SLC7A1 or SLC7A3 or SLC6A19 or SLC6A14

2581. HMR_5082
   phenylalanine [cytosol] → phenylalanine [extracellular]
   Genes: (SLC7A8 and SLC3A2) or SLC7A2 or SLC7A5 or SLC16A10 or SLC36A1 or SLC7A1 or SLC43A1 or SLC7A7 or SLC7A3 or SLC43A2 or ENSG00000278550

2582. HMR_5513
   methionine [cytosol] + phenylalanine [extracellular] → methionine [extracellular] + phenylalanine [cytosol]
   Genes: SLC7A5

2583. HMR_5650
   methionine [extracellular] + Na+ [extracellular] + serine [cytosol] → methionine [cytosol] + Na+ [cytosol] + serine [extracellular]
   Genes: SLC7A6 or SLC7A5

2584. HMR_5512
   methionine [cytosol] + tryptophan [extracellular] → methionine [extracellular] + tryptophan [cytosol]
   Genes: SLC7A5

2585. HMR_5651
   methionine [extracellular] + Na+ [extracellular] + tryptophan [cytosol] → methionine [cytosol] + Na+ [cytosol] + tryptophan [extracellular]
   Genes: SLC7A6 or SLC7A5

2586. HMR_5514
   methionine [cytosol] + tyrosine [extracellular] → methionine [extracellular] + tyrosine [cytosol]
   Genes: SLC7A5

2587. HMR_5652
   methionine [extracellular] + Na+ [extracellular] + phenylalanine [cytosol] → methionine [cytosol] + Na+ [cytosol] + phenylalanine [extracellular]
   Genes: SLC7A6 or SLC7A5

2588. HMR_5519
   methionine [cytosol] + valine [extracellular] → methionine [extracellular] + valine [cytosol]
   Genes: SLC7A5

2589. HMR_5653
   methionine [extracellular] + Na+ [extracellular] + tyrosine [cytosol] → methionine [cytosol] + Na+ [cytosol] + tyrosine [extracellular]
   Genes: SLC7A6 or SLC7A5

2590. HMR_5520
   methionine [cytosol] + threonine [extracellular] → methionine [extracellular] + threonine [cytosol]
   Genes: SLC7A5

2591. HMR_5655
   leucine [cytosol] + methionine [extracellular] + Na+ [extracellular] → leucine [extracellular] + methionine [cytosol] + Na+ [cytosol]
   Genes: SLC7A6 or SLC7A5

2592. HMR_5725
   leucine [extracellular] + Na+ [extracellular] + serine [cytosol] → leucine [cytosol] + Na+ [cytosol] + serine [extracellular]
   Genes: SLC7A6

2593. HMR_5505
   leucine [cytosol] + serine [extracellular] → leucine [extracellular] + serine [cytosol]
   Genes: SLC7A5

2594. HMR_5726
   leucine [extracellular] + methionine [cytosol] + Na+ [extracellular] → leucine [cytosol] + methionine [extracellular] + Na+ [cytosol]
   Genes: SLC7A6

2595. HMR_5526
   leucine [cytosol] + tryptophan [extracellular] → leucine [extracellular] + tryptophan [cytosol]
   Genes: SLC7A5

2596. HMR_5727
   leucine [extracellular] + Na+ [extracellular] + tryptophan [cytosol] → leucine [cytosol] + Na+ [cytosol] + tryptophan [extracellular]
   Genes: SLC7A6

2597. HMR_5535
   leucine [cytosol] + phenylalanine [extracellular] → leucine [extracellular] + phenylalanine [cytosol]
   Genes: SLC7A5 or ABCA1

2598. HMR_5728
   leucine [extracellular] + Na+ [extracellular] + phenylalanine [cytosol] → leucine [cytosol] + Na+ [cytosol] + phenylalanine [extracellular]
   Genes: SLC7A6

2599. HMR_5543
   leucine [cytosol] + tyrosine [extracellular] → leucine [extracellular] + tyrosine [cytosol]
   Genes: SLC7A5

2600. HMR_5729
   leucine [extracellular] + Na+ [extracellular] + tyrosine [cytosol] → leucine [cytosol] + Na+ [cytosol] + tyrosine [extracellular]
   Genes: SLC7A6

2601. HMR_5557
   leucine [cytosol] + proline [extracellular] → leucine [extracellular] + proline [cytosol]
   Genes: SLC7A5

2602. HMR_5731
   leucine [extracellular] + Na+ [extracellular] + proline [cytosol] → leucine [cytosol] + Na+ [cytosol] + proline [extracellular]
   Genes: SLC7A6

2603. HMR_5559
   leucine [cytosol] + valine [extracellular] → leucine [extracellular] + valine [cytosol]
   Genes: SLC7A5

2604. HMR_5733
   leucine [extracellular] + Na+ [extracellular] + valine [cytosol] → leucine [cytosol] + Na+ [cytosol] + valine [extracellular]
   Genes: SLC7A6

2605. HMR_5560
   leucine [cytosol] + threonine [extracellular] → leucine [extracellular] + threonine [cytosol]
   Genes: SLC7A5

2606. HMR_5734
   leucine [extracellular] + Na+ [extracellular] + threonine [cytosol] → leucine [cytosol] + Na+ [cytosol] + threonine [extracellular]
   Genes: SLC7A6

2607. HMR_5640
   leucine [cytosol] + Na+ [extracellular] + serine [extracellular] → leucine [extracellular] + Na+ [cytosol] + serine [cytosol]
   Genes: SLC7A6 or SLC7A5

2608. HMR_5872
   leucine [extracellular] + lysine [cytosol] + Na+ [extracellular] → leucine [cytosol] + lysine [extracellular] + Na+ [cytosol]
   Genes: SLC7A6

2609. HMR_5670
   leucine [cytosol] + Na+ [extracellular] + tryptophan [extracellular] → leucine [extracellular] + Na+ [cytosol] + tryptophan [cytosol]
   Genes: SLC7A6 or SLC7A5

2610. HMR_5874
   leucine [extracellular] + Na+ [extracellular] + ornithine [cytosol] → leucine [cytosol] + Na+ [cytosol] + ornithine [extracellular]
   Genes: SLC7A6

2611. HMR_5685
   leucine [cytosol] + Na+ [extracellular] + phenylalanine [extracellular] → leucine [extracellular] + Na+ [cytosol] + phenylalanine [cytosol]
   Genes: SLC7A6

2612. HMR_9595
   chloride [extracellular] + leucine [extracellular] + 2 Na+ [extracellular] → chloride [cytosol] + leucine [cytosol] + 2 Na+ [cytosol]
   Genes: SLC6A9 or SLC6A14

2613. HMR_5700
   leucine [cytosol] + Na+ [extracellular] + tyrosine [extracellular] → leucine [extracellular] + Na+ [cytosol] + tyrosine [cytosol]
   Genes: SLC7A6

2614. Leucine Transport by B0At3
   chloride [extracellular] + leucine [extracellular] + Na+ [extracellular] → chloride [cytosol] + leucine [cytosol] + Na+ [cytosol]
   Genes: CLTRN and SLC6A18

2615. HMR_5746
   leucine [cytosol] + Na+ [extracellular] + proline [extracellular] → leucine [extracellular] + Na+ [cytosol] + proline [cytosol]
   Genes: SLC7A6

2616. (reversible)
   leucine [extracellular] → leucine [cytosol]
   Genes: (SLC7A8 and SLC3A2) or SLC7A2 or SLC7A5 or SLC36A1 or SLC7A1 or SLC43A1 or SLC7A7 or SLC7A3 or SLC43A2 or ENSG00000278550

2617. HMR_5776
   leucine [cytosol] + Na+ [extracellular] + valine [extracellular] → leucine [extracellular] + Na+ [cytosol] + valine [cytosol]
   Genes: SLC7A6

2618. (reversible)
   leucine [extracellular] + serine [cytosol] → leucine [cytosol] + serine [extracellular]
   Genes: SLC7A5

2619. HMR_5791
   leucine [cytosol] + Na+ [extracellular] + threonine [extracellular] → leucine [extracellular] + Na+ [cytosol] + threonine [cytosol]
   Genes: SLC7A6

2620. (reversible)
   leucine [extracellular] + methionine [cytosol] → leucine [cytosol] + methionine [extracellular]
   Genes: SLC7A5 and SLC3A2

2621. HMR_5916
   leucine [cytosol] + lysine [extracellular] → leucine [extracellular] + lysine [cytosol]
   Genes: SLC7A9 and SLC7A6 and SLC3A1

2622. (reversible)
   leucine [extracellular] + tryptophan [cytosol] → leucine [cytosol] + tryptophan [extracellular]
   Genes: SLC7A5

2623. HMR_5948
   leucine [cytosol] + ornithine [extracellular] → leucine [extracellular] + ornithine [cytosol]
   Genes: SLC7A9 and SLC7A6 and SLC3A1

2624. (reversible)
   leucine [extracellular] + phenylalanine [cytosol] → leucine [cytosol] + phenylalanine [extracellular]
   Genes: SLC7A5 or ABCA1

2625. HMR_5109
   leucine [cytosol] + H+ [inner mitochondria] → H+ [mitochondria] + leucine [mitochondria]

2626. Transport of L-Leucine, Mitochondrial (reversible), EC 1.1.1.28
   leucine [mitochondria] → leucine [cytosol]

2627. Transport of L-Leucine, Mitochondrial, EC 1.1.1.28
   leucine [cytosol] → leucine [mitochondria]

2628. Transport of 3, 4-Dihydroxy-L-Phenylalanine by Lat1 in Association with 4F2Hc, Across the Apical Surface of the Membranes
   L-dopa [extracellular] + leucine [cytosol] → L-dopa [cytosol] + leucine [extracellular]
   Genes: SLC7A5 and SLC3A2

2629. HMR_8081
   L-dopa [cytosol] → L-dopa [extracellular]
   Genes: SLC16A10

2630. (reversible)
   L-dopa [extracellular] → L-dopa [cytosol]
   Genes: SLC16A10

2631. (reversible)
   leucine [extracellular] + tyrosine [cytosol] → leucine [cytosol] + tyrosine [extracellular]
   Genes: SLC7A5

2632. Transport of L-Cystine in Exchange of L-Leucine by B0, +At Transporter
   cystine [extracellular] + leucine [cytosol] → cystine [cytosol] + leucine [extracellular]
   Genes: SLC7A9 and SLC3A1

2633. (reversible)
   leucine [extracellular] + proline [cytosol] → leucine [cytosol] + proline [extracellular]
   Genes: SLC7A5

2634. Transport of L-Kynurenine, EC 5.1.3.1
   leucine [cytosol] + kynurenine [extracellular] → kynurenine [cytosol] + leucine [extracellular]
   Genes: SLC43A1

2635. Transport of L-Kynurenine (reversible)
   kynurenine [cytosol] → kynurenine [extracellular]
   Genes: SLC43A1 or SLC43A2 or ENSG00000278550

2636. Transport of L-Kynurenine
   kynurenine [extracellular] → kynurenine [cytosol]
   Genes: SLC43A1 or SLC43A2 or ENSG00000278550

2637. Transport of L-Kynurenine (reversible)
   kynurenine [cytosol] + phenylalanine [extracellular] → phenylalanine [cytosol] + kynurenine [extracellular]
   Genes: SLC7A8

2638. Transport of L-Kynurenine
   phenylalanine [cytosol] + kynurenine [extracellular] → kynurenine [cytosol] + phenylalanine [extracellular]
   Genes: SLC7A8

2639. Transport of L-Kynurenine (reversible), EC 5.1.3.1
   kynurenine [cytosol] + leucine [extracellular] → leucine [cytosol] + kynurenine [extracellular]
   Genes: SLC43A1

2640. Transport of Methyl-Histidine by System L Transport (Lat1), EC 3.1.1.4
   leucine [cytosol] + 3-Methylhistidine [extracellular] → leucine [extracellular] + 3-Methylhistidine [cytosol]

2641. Transport of Methyl-Histidine by System N Transport, EC 3.1.1.4
   Na+ [cytosol] + 3-Methylhistidine [cytosol] → Na+ [extracellular] + 3-Methylhistidine [extracellular]

2642. Transport of Methyl-Histidine by System L Transport (Lat2), EC 3.1.1.4
   phenylalanine [cytosol] + 3-Methylhistidine [extracellular] → phenylalanine [extracellular] + 3-Methylhistidine [cytosol]

2643. Transport of Methyl-Histidine by System L Transport (Lat1) (reversible), EC 3.1.1.4
   leucine [extracellular] + 3-Methylhistidine [cytosol] → leucine [cytosol] + 3-Methylhistidine [extracellular]

2644. Transport of Methyl-Histidine by System N Transport (reversible), EC 3.1.1.4
   Na+ [extracellular] + 3-Methylhistidine [extracellular] → Na+ [cytosol] + 3-Methylhistidine [cytosol]

2645. Transport of Methyl-Histidine by System L Transport (Lat2) (reversible), EC 3.1.1.4
   phenylalanine [extracellular] + 3-Methylhistidine [cytosol] → phenylalanine [cytosol] + 3-Methylhistidine [extracellular]

2646. HMR_5523
   phenylalanine [cytosol] + tryptophan [extracellular] → phenylalanine [extracellular] + tryptophan [cytosol]
   Genes: SLC7A5

2647. HMR_5680
   Na+ [extracellular] + phenylalanine [extracellular] + serine [cytosol] → Na+ [cytosol] + phenylalanine [cytosol] + serine [extracellular]
   Genes: SLC7A6

2648. HMR_5533
   phenylalanine [cytosol] + tyrosine [extracellular] → phenylalanine [extracellular] + tyrosine [cytosol]
   Genes: SLC7A5 or ABCA1

2649. HMR_5681
   methionine [cytosol] + Na+ [extracellular] + phenylalanine [extracellular] → methionine [extracellular] + Na+ [cytosol] + phenylalanine [cytosol]
   Genes: SLC7A6

2650. HMR_5656
   methionine [extracellular] + Na+ [extracellular] + proline [cytosol] → methionine [cytosol] + Na+ [cytosol] + proline [extracellular]
   Genes: SLC7A6 or SLC7A5

2651. HMR_5635
   methionine [cytosol] + Na+ [extracellular] + serine [extracellular] → methionine [extracellular] + Na+ [cytosol] + serine [cytosol]
   Genes: SLC7A6 or SLC7A5

2652. HMR_5658
   methionine [extracellular] + Na+ [extracellular] + valine [cytosol] → methionine [cytosol] + Na+ [cytosol] + valine [extracellular]
   Genes: SLC7A6 or SLC7A5

2653. HMR_5666
   methionine [cytosol] + Na+ [extracellular] + tryptophan [extracellular] → methionine [extracellular] + Na+ [cytosol] + tryptophan [cytosol]
   Genes: SLC7A6 or SLC7A5

2654. HMR_5659
   methionine [extracellular] + Na+ [extracellular] + threonine [cytosol] → methionine [cytosol] + Na+ [cytosol] + threonine [extracellular]
   Genes: SLC7A6 or SLC7A5

2655. HMR_5696
   methionine [cytosol] + Na+ [extracellular] + tyrosine [extracellular] → methionine [extracellular] + Na+ [cytosol] + tyrosine [cytosol]
   Genes: SLC7A6

2656. HMR_5847
   lysine [cytosol] + methionine [extracellular] + Na+ [extracellular] → lysine [extracellular] + methionine [cytosol] + Na+ [cytosol]
   Genes: SLC7A6

2657. HMR_5071
   lysine [extracellular] → lysine [cytosol]
   Genes: SLC7A2 or SLC38A4 or SLC7A1 or SLC7A3

2658. HMR_5579
   lysine [cytosol] + ornithine [extracellular] → lysine [extracellular] + ornithine [cytosol]
   Genes: SLC7A6 or SLC7A5

2659. HMR_5910
   lysine [extracellular] + serine [cytosol] → lysine [cytosol] + serine [extracellular]
   Genes: SLC7A9 and SLC7A6 and SLC3A1

Subsystem: Transport reactions